folate transformations I in an organism or community that the file does not name
Subsystem of Leptolyngbya_sp.O-77 (paromita98/RECONSTRUCTION-OF-GENOME-SCALE-METABOLIC-MODEL), a genome-scale metabolic model of an organism or community that the file does not name. It holds 7 reactions and 4 genes.

reaction | equation | compartment | EC | gene rule | PMID
rxn00907_c0: 5,10-methylenetetrahydrofolate:NADP+ oxidoreductase | NADP + 5-10-Methylenetetrahydrofolate ⇌ NADPH + 5-10-Methenyltetrahydrofolate | cytosol | 1.5.1.5 | NZ_AP017367_1_1611713_1612558 | -
rxn01211_c0: 5,10-Methenyltetrahydrofolate 5-hydrolase(decyclizing) | H2O + 5-10-Methenyltetrahydrofolate ⇌ H+ + 10-Formyltetrahydrofolate | cytosol | 3.5.4.9 | NZ_AP017367_1_1611713_1612558 | -
rxn00691_c0: 10-Formyltetrahydrofolate amidohydrolase | H2O + 10-Formyltetrahydrofolate → H+ + Formate + Tetrahydrofolate | cytosol | 3.5.1.10 | NZ_AP017367_1_1304649_1305476 | -
rxn00692_c0: 5,10-Methylenetetrahydrofolate:glycine hydroxymethyltransferase | H2O + Glycine + 5-10-Methylenetetrahydrofolate ⇌ L-Serine + Tetrahydrofolate | cytosol | 2.1.2.1 | NZ_AP017367_1_1341580_1342857 | -
rxn15964_c0: 5,10-methylenetetrahydromethanopterin:glycine hydroxymethyltransferase | L-Serine + H4MPT → H2O + Glycine + 5,10-Methylenetetrahydromethanopterin | cytosol | 2.1.2.1 | NZ_AP017367_1_1341580_1342857 | - Closed in the default model.
rxn05942_c0: 5-methyltetrahydrofolate:ferredoxin oxidoreductase | 2 H+ + 5-10-Methylenetetrahydrofolate + 2 Reducedferredoxin → 2 Oxidizedferredoxin + 5-Methyltetrahydrofolate | cytosol | 1.5.7.1 | NZ_AP017367_1_707652_708524 | -
rxn16206_c0: 5-methyltetrahydropteroyltri-L-glutamate:L-selenohomocysteine Se-methyltransferase | 5-Methyltetrahydropteroyltri-L-glutamate + Selenohomocysteine ⇌ Tetrahydropteroyltri-L-glutamate + Selenomethionine | cytosol | 2.1.1.14 | - | -